Nicotinate and nicotinamide metabolism in Campylobacter concisus
Subsystem of 199.901 (emmamglass/Bacterial_Pathogens_GENRE_Database), a genome-scale metabolic model of Campylobacter concisus. It holds 12 reactions and 11 genes.
The model file names no subsystems; reactions are grouped by the subsystem or pathway that their identifiers have in BiGG, VMH, KEGG or MetaCyc, so a group may be only a fragment of its pathway.
The model names genes by KEGG entries, such as saga:M5M_19155. These are probably homologs, not this organism's own genes.

1. Quinolinate Synthase (rxn20661_c), EC 2.5.1.72
   Glycerone-phosphate + Iminoaspartate => Quinolinate + 2 H2O + Phosphate + H+  (cytosol)
   Genes: saga:M5M_19155

2. Rxnbwi-19.X (rxn38696_c), EC 2.7.1.23
   ATP + NAD <=> NADP + ADP + H+  (cytosol)
   Genes: cco:CCC13826_1982

3. Atp:Nicotinamide-Nucleotide Adenylyltransferase, Nucleus (rxn35311_c), EC 2.7.7.1, 2.7.7.18
   ATP + Nicotinamide ribonucleotide <=> NAD + PPi  (cytosol)
   Genes: cco:CCC13826_0518

4. Nicotinamide-D-ribonucleotide amidohydrolase (rxn01669_c), EC 3.5.1.42
   H2O + Nicotinamide ribonucleotide <=> NH3 + Nicotinate ribonucleotide  (cytosol)
   Genes: cco:CCC13826_0279

5. Nicotinate Phosphoribosyltransferase (rxn31946_c), EC 2.4.2.11
   Nicotinate ribonucleotide + PPi <=> Niacin + PRPP  (cytosol)
   Genes: aaxa:NCTC10138_01451 or cco:CCC13826_2100

6. Nicotinate D-ribonucleoside:orthophosphate ribosyltransferase (rxn01647_c), EC 2.4.2.1
   Nicotinate D-ribonucleoside + Phosphate <=> H+ + Niacin + Ribose 1-phosphate  (cytosol)
   Genes: ols:Olsu_1422

7. Nicotinamidase (rxn38280_c), EC 3.5.1.19, 3.5.1.4
   H2O + Nicotinamide <=> NH3 + Niacin  (cytosol)
   Genes: tli:Tlie_0272

8. N-Ribosylnicotinamide:orthophosphate ribosyltransferase (rxn01646_c), EC 2.4.2.1
   N-Ribosylnicotinamide + Phosphate <=> Nicotinamide + H+ + Ribose 1-phosphate  (cytosol)
   Genes: ols:Olsu_1422

9. Atp:Nicotinamide-Nucleotide Adenylyltransferase, Nucleus (rxn35310_c), EC 2.7.7.1, 2.7.7.18
   ATP + Nicotinate ribonucleotide => PPi + Deamido-NAD  (cytosol)
   Genes: cco:CCC13826_0518

10. Nad(+) Synthetase (rxn32216_c), EC 6.3.1.5, 6.3.5.1
   Deamido-NAD + ATP + NH3 => NAD + PPi + AMP + 2 H+  (cytosol)
   Genes: cco:CCC13826_2048

11. Nicotinate D-ribonucleotide phosphohydrolase (rxn02400_c), EC 3.1.3.5
   H2O + Nicotinate ribonucleotide => Phosphate + Nicotinate D-ribonucleoside  (cytosol)
   Genes: cco:CCC13826_1575 or bih:BIP78_1623

12. Nicotinamide ribonucleotide phosphohydrolase (rxn30860_c), EC 3.1.3.5
   H2O + Nicotinamide ribonucleotide <=> Phosphate + N-Ribosylnicotinamide  (cytosol)
   Genes: cco:CCC13826_1575 or bih:BIP78_1623

Genes: saga:M5M_19155, aaxa:NCTC10138_01451, cco:CCC13826_2100, cco:CCC13826_1982, cco:CCC13826_2048, cco:CCC13826_0518, ols:Olsu_1422, tli:Tlie_0272, cco:CCC13826_0279, cco:CCC13826_1575, bih:BIP78_1623